Organism: Bos taurus
Category: Metabolite Pathway / Metabolic

Reactions
1. NADH + Dihydroxyacetone phosphate + Hydrogen Ion => NAD + Glycerol 3-phosphate; catalyst: Glycerol-3-phosphate dehydrogenase [NAD(+)], cytoplasmic (GPD1)
2. Meadoyl-CoA + Glycerol 3-phosphate => Coenzyme A + LPA(20:3(5Z,8Z,11Z)/0:0); catalyst: Dihydroxyacetone phosphate acyltransferase (GNPAT)
3. Transport: LPA(20:3(5Z,8Z,11Z)/0:0) [Mitochondrial Outer Membrane] => LPA(20:3(5Z,8Z,11Z)/0:0) [Endoplasmic Reticulum Membrane]
4. Clupanodonoyl-CoA + LPA(20:3(5Z,8Z,11Z)/0:0) => Coenzyme A + PA(20:3(5Z,8Z,11Z)/22:5(7Z,10Z,13Z,16Z,19Z)); catalyst: 1-acyl-sn-glycerol-3-phosphate acyltransferase alpha (AGPAT1)
5. PA(20:3(5Z,8Z,11Z)/22:5(7Z,10Z,13Z,16Z,19Z)) + Water => DG(20:3(5Z,8Z,11Z)/22:5(7Z,10Z,13Z,16Z,19Z)/0:0) + Phosphate; catalyst: Lipin 1 (LPIN1)
6. Tetracosanoyl-CoA + DG(20:3(5Z,8Z,11Z)/22:5(7Z,10Z,13Z,16Z,19Z)/0:0) => Coenzyme A + TG(20:3(5Z,8Z,11Z)/22:5(7Z,10Z,13Z,16Z,19Z)/24:0); catalyst: Diacylglycerol O-acyltransferase 1 (DGAT1)

Linked pathways
Glycolysis via Dihydroxyacetone phosphate

Proteins
Glycerol-3-phosphate dehydrogenase [NAD(+)], cytoplasmic (GPD1, Q5EA88); Dihydroxyacetone phosphate acyltransferase (GNPAT, A4IF87); Lipin 1 (LPIN1, E1BPE8); Diacylglycerol O-acyltransferase 1 (DGAT1, Q8MK44); 1-acyl-sn-glycerol-3-phosphate acyltransferase alpha (AGPAT1, Q95JH2)

Metabolites
Clupanodonoyl-CoA; Coenzyme A; DG(20:3(5Z,8Z,11Z)/22:5(7Z,10Z,13Z,16Z,19Z)/0:0); Dihydroxyacetone phosphate; Glycerol 3-phosphate; Hydrogen Ion; LPA(20:3(5Z,8Z,11Z)/0:0); Meadoyl-CoA; NAD; NADH; PA(20:3(5Z,8Z,11Z)/22:5(7Z,10Z,13Z,16Z,19Z)); Phosphate; TG(20:3(5Z,8Z,11Z)/22:5(7Z,10Z,13Z,16Z,19Z)/24:0); Tetracosanoyl-CoA; Water

Description
A triglyceride (TG, triacylglycerol, TAG, or triacylglyceride) is an ester derived from glycerol and three fatty acids. Triglycerides are the main constituents of body fat in humans and other animals, as well as vegetable fat. They are also present in the blood to enable the bidirectional transference of adipose fat and blood glucose from the liver, and are a major component of human skin oils (Wikipedia). De novo biosynthesis of triglycerides is also known as the phosphatidic acid pathway, and it is mainly associated with the liver and adipose tissue. All membrane-localized enzymes are coloured dark green in the image. First, dihydroxyacetone phosphate (or glycerone phosphate) from glycolysis is used by the cytosolic enzyme glycerol-3-phosphate dehydrogenase [NAD(+)] to synthesize sn-glycerol 3-phosphate. Second, the mitochondrial outer membrane enzyme glycerol-3-phosphate acyltransferase esterifies an acyl-group to the sn-1 position of sn-glycerol 3-phosphate to form 1-acyl-sn-glycerol 3-phosphate (lysophosphatidic acid or LPA). The next three steps are localized to the endoplasmic reticulum membrane. The enzyme 1-acyl-sn-glycerol-3-phosphate acyltransferase converts LPA into phosphatidic acid (1,2-diacyl-sn-glycerol 3-phosphate) by esterifying an acyl-group to the sn-2 position of the glycerol backbone. Next, magnesium-dependent phosphatidate phosphatase catalyzes the conversion of phosphatidic acid into diacylglycerol. Last, the enzyme diacylglycerol O-acyltransferase synthesizes triacylglycerol from diacylglycerol and a fatty acyl-CoA.

References
PMID 8944226, PMID 16305752, PMID 11860120, PMID 19393038, PMID 11827942, PMID 12077321

Pathway: De Novo Triacylglycerol Biosynthesis TG(20:3(5Z,8Z,11Z)/22:5(7Z,10Z,13Z,16Z,19Z)/24:0) (SMP0076688, PW077704)